GLYOXYLATE AND DICARBOXYLATE METABOLISM in an organism or community that the file does not name
Subsystem of reduced_model_S35 (LewisLabUCSD/iCHO3K), a genome-scale metabolic model of an organism or community that the file does not name. It holds 10 reactions and 30 genes.

reaction | equation | compartment | EC | gene rule | PMID
GLXO1: glyoxylate oxidase | h2o + NAD+ + glyoxylate -> 2 H+ + NADH + oxalate | cytosol | - | Ldha or Ldhb or Uevld or LOC100751672 | -
GLYCLTDym: Glycolate dehydrogenase (NADP), mitochondrial | glyoxylate + H+ + NADPH -> NADP+ + glycolate c2h3o3 | mitochondrion | 1.1.1.79 | - | -
HPYRDCm: hydroxypyruvate decarboxylase, mitochondria | H+ + hydroxypyruvate -> co2 + glycolaldehyde | mitochondrion | 4.1.1.40 | - | -
GCALDDm: Glycolaldehyde dehydrogenase, mitochondrial | h2o + NAD+ + glycolaldehyde -> 2 H+ + NADH + glycolate c2h3o3 | mitochondrion | 1.2.1.21 | Aldh7a1 or Aldh1b1 or Aldh2 or Aldh4a1 or Aldh5a1 or Aldh6a1 | -
HPYRR2x: hydroxypyruvate reductase (NADH) | H+ + NADH + hydroxypyruvate -> NAD+ + (s)-glycerate | cytosol | - | Grhpr or Ldhb or Ldha or LOC100770821 | -
HPYRRx: hydroxypyruvate reductase (NADH) | H+ + NADH + hydroxypyruvate -> NAD+ + d-glycerate | cytosol | 1.1.1.26, 1.1.1.29, 1.1.1.81 | Grhpr or Ldhb or Ldha or LOC100770821 | -
GLYCK2: glycerate kinase | atp c10h12n5o13p3 + d-glycerate -> H+ + adp c10h12n5o10p2 + d-glycerate 2-phosphate | cytosol | 2.7.1.165, 2.7.1.31 | Glyctk | -
KHK2: ketohexokinase (D-xylulose) | atp c10h12n5o13p3 + d-xylulose -> H+ + adp c10h12n5o10p2 + d-xylulose 1-phosphate | cytosol | - | Khk | -
FBA4: D-Fructose 1-phosphate D-glyceraldehyde-3-phosphate-lyase | d-xylulose 1-phosphate <-> dihydroxyacetone phosphate + glycolaldehyde | cytosol | 4.1.2.19 | Aldoa or Aldoc or Aldob or LOC100753853 | -
GCALDD: Glycolaldehyde dehydrogenase | h2o + NAD+ + glycolaldehyde -> 2 H+ + NADH + glycolate c2h3o3 | cytosol | 1.2.1.21 | Aldh1a3 or LOC100755596 or LOC100761706 or LOC100768654 or LOC100757658 or LOC100757371 or LOC100768367 or Aldh7a1 or Aldh9a1 or Aldh3b2 or Aldh1a2 or LOC100756470 or Aldh8a1 | -

Genes: Aldoa, Aldoc, Aldob, LOC100753853, Aldh1a3, LOC100755596, LOC100761706, LOC100768654, LOC100757658, LOC100757371, LOC100768367, Aldh7a1, Aldh9a1, Aldh3b2, Aldh1a2, LOC100756470, Aldh8a1, Aldh1b1, Aldh2, Aldh4a1, Aldh5a1, Aldh6a1, Ldha, Ldhb, Uevld, LOC100751672, Glyctk, Grhpr, LOC100770821, Khk